AGORA2 Acinetobacter baumannii AA 014: Vitamin B12 metabolism
Organism: Acinetobacter baumannii AA 014
13 reactions and 7 genes.

1. Cobinamide adenyltransferase, EC 2.5.1.17
   ATP + Cobinamide + proton <=> Adenosyl cobinamide + triphosphate(5-)  (cytosol)
   MetaNetX MNXR81868

2. Adenosyl cobinamide kinase, EC 2.7.1.156
   Adenosyl cobinamide + ATP => Adenosyl cobinamide phosphate + ADP + proton  (cytosol)
   Genes: ACINAA014_RS09905
   MetaNetX MNXR81559

3. Adenosyl cobinamide phosphate guanyltransferase, EC 2.7.1.156
   Adenosyl cobinamide phosphate + GTP + proton => Adenosine-GDP-cobinamide + Diphosphate  (cytosol)
   Genes: 903937.3.1088_35.peg
   MetaNetX MNXR356

4. Adenosylcobalamin 5-phosphate synthase, EC 3.1.3.73
   Adenosine-GDP-cobinamide + N1-(alpha-D-ribosyl)-5,6-dimethylbenzimidazole => Adenosylcobalamin + GMP + proton  (cytosol)
   Genes: 903937.3.1084_38.peg
   MetaNetX MNXR81563

5. Adenosyl cobinamide kinase (GTP), EC 2.7.1.156
   Adenosyl cobinamide + GTP => Adenosyl cobinamide phosphate + GDP + proton  (cytosol)
   Genes: ACINAA014_RS09905
   MetaNetX MNXR85460

6. Oxygen Independent coproporphyrinogen-III oxidase, EC 1.3.99.22
   2 S-Adenosyl-L-methionine + Coproporphyrinogen III => 2 Carbon dioxide + 2 5-Deoxyadenosine + 2 L-methionine + Protoporphyrinogen IX  (cytosol)
   MetaNetX MNXR1273

7. protoporphyrinogen oxidase (anaerobic), EC 1.3.3.4
   3 Fumarate + Protoporphyrinogen IX => Protoporphyrin + 3 Succinate  (cytosol)
   MetaNetX MNXR69778

8. cob(I)yrinic acid a,c-diamide adenosyltransferase, EC 2.5.1.17
   ATP + Cob(I)yrinate a,c diamide + proton => Adenosyl cobyrinate diamide + triphosphate(5-)  (cytosol)
   Genes: 903937.3.1402_30.peg
   MetaNetX MNXR82082

9. alpha-ribazole 5-phosphate phosphatase, EC 3.1.3.-
   N1-(5-Phospho-alpha-D-ribosyl)-5,6-dimethylbenzimidazole + Water => hydrogenphosphate + N1-(alpha-D-ribosyl)-5,6-dimethylbenzimidazole  (cytosol)
   Genes: ACINAA014_RS09895
   MetaNetX MNXR4671

10. S adenosyl L methionine uroporphyrinogen III C methyltransferase
   S-Adenosyl-L-methionine + Uroporphyrinogen III <=> S-Adenosyl-L-homocysteine + proton + Precorrin 1  (cytosol)
   Genes: ACINAA014_RS15175
   MetaNetX MNXR5475

11. S adenosyl L methionine precorrin 1 C methyltransferase
   S-Adenosyl-L-methionine + Precorrin 1 <=> S-Adenosyl-L-homocysteine + dihydrosirohydrochlorin  (cytosol)
   Genes: ACINAA014_RS15175
   MetaNetX MNXR6043

12. sirohydrochlorin dehydrogenase (NAD), EC 1.3.1.76, 2.1.1.107
   dihydrosirohydrochlorin + Nicotinamide adenine dinucleotide => proton + Nicotinamide adenine dinucleotide - reduced + sirohydrochlorin  (cytosol)
   Genes: 903937.3.2148_1_2.peg or 903937.3.2148_1_2.peg
   MetaNetX MNXR69898

13. sirohydrochlorin ferrochelatase, EC 2.1.1.107, 1.3.1.76, 4.99.1.4
   Fe2+ + sirohydrochlorin => 3 proton + Siroheme  (cytosol)
   Genes: ACINAA014_RS15175
   MetaNetX MNXR69900